One subsystem of Path2Models BMID000000141699, a genome-scale metabolic model of Nocardia farcinica (strain IFM 10152): 1 reaction and 1 gene.
The model assigns no subsystems; reactions are grouped by the KEGG pathway of their KEGG reaction, so a group may be only a fragment of its pathway. Arrows are two-way because the pipeline did not curate directions.

1. delta2-isopentenyl-diphosphate:tRNA isopentenyltransferase, EC 2.5.1.75, 2.5.1.8
   Dimethylallyl diphosphate + polynucleotide <=> diphosphate(3-) + tRNA containing 6-isopentenyladenosine  (intracellular)
   Genes: miaA [nfa38310]

Subsystem: Zeatin biosynthesis